Citrate cycle (TCA cycle) in Methylorubrum populi BJ001
Subsystem of KBase model GCF_000019945.1, a genome-scale metabolic model of Methylorubrum populi BJ001. It holds 11 reactions and 11 genes.
The model file names no subsystems; reactions are grouped by the subsystem or pathway that their identifiers have in BiGG, VMH, KEGG or MetaCyc, so a group may be only a fragment of its pathway.

1. (S)-malate:NAD+ oxidoreductase, EC 1.1.1.299, 1.1.1.37
   NAD + L-Malate <=> NADH + Oxaloacetate + H+  (cytosol)
   Genes: mdh

2. acetyl-CoA:oxaloacetate C-acetyltransferase (thioester-hydrolysing), EC 2.3.3.1, 2.3.3.16, 2.3.3.3
   H2O + Acetyl-CoA + Oxaloacetate => CoA + H+ + Citrate  (cytosol)
   Genes: gltA

3. citrate hydro-lyase (cis-aconitate-forming), EC 4.2.1.3, 4.2.1.4
   Citrate <=> H2O + cis-Aconitate  (cytosol)
   Genes: acnA

4. isocitrate hydro-lyase (cis-aconitate-forming), EC 4.2.1.3
   Isocitrate <=> H2O + cis-Aconitate  (cytosol)
   Genes: acnA

5. Succinate:CoA ligase (ADP-forming), EC 6.2.1.5
   ATP + CoA + Succinate <=> ADP + Phosphate + Succinyl-CoA  (cytosol)
   Genes: MPOP_RS08760 and sucD and sucC and sucD

6. succinyl-CoA:enzyme N6-(dihydrolipoyl)lysine S-succinyltransferase, EC 2.3.1.61
   Succinyl-CoA + Dihydrolipoamide <=> CoA + S-Succinyldihydrolipoamide  (cytosol)
   Genes: odhB

7. 3-Carboxy-1-hydroxypropyl-ThPP:lipoamde, EC 1.2.4.2
   Lipoamide + 3-Carboxy-1-hydroxypropyl-ThPP <=> TPP + S-Succinyldihydrolipoamide  (cytosol)
   Genes: MPOP_RS07930

8. 2-Oxoglutarate:Thiamin diphosphate 2-oxidoreductase(decarboxylating, EC 1.2.4.2
   2-Oxoglutarate + TPP + H+ => CO2 + 3-Carboxy-1-hydroxypropyl-ThPP  (cytosol)
   Genes: MPOP_RS07930

9. (S)-malate hydro-lyase (fumarate-forming), EC 4.2.1.2
   L-Malate <=> H2O + Fumarate  (cytosol)
   Genes: MPOP_RS06265 or fumC

10. Isocitrate:NADP+ oxidoreductase (decarboxylating), EC 1.1.1.42
   NADP + Isocitrate <=> NADPH + H+ + Oxalosuccinate  (cytosol)
   Genes: MPOP_RS16610

11. oxalosuccinate carboxy-lyase (2-oxoglutarate-forming), EC 1.1.1.42, 4.1.1.-
   H+ + Oxalosuccinate => CO2 + 2-Oxoglutarate  (cytosol)
   Genes: MPOP_RS16610

Genes: MPOP_RS16610, MPOP_RS07930, odhB, mdh, MPOP_RS08760, sucD, sucC, MPOP_RS06265, fumC, acnA, gltA